AGORA2 Salmonella enterica subsp enterica serovar Dublin str HWS51: Glycerophospholipid metabolism (part 2 of 2)
Organism: Salmonella enterica subsp enterica serovar Dublin str HWS51
189 reactions and 25 genes.

99. anteisoheptadecanoyl-Phosphatidylglycerophosphate phosphohydrolase (PGPPAI17), EC 3.1.3.27
   H2O + Phosphatidylglycerophosphate (14-methyl-hexadecanoyl, anteiso-C17) -> Phosphatidylglycerol (14-methyl-hexadecanoyl, anteiso-C17) + phosphate  (cytosol)
   Genes: BWD35_RS18645 or BWD35_RS12880

100. anteisoheptadecanoyl-CDPdiacylglycerol-serine O-phosphatidyltransferase (PSSAAI17), EC 2.7.8.8
   CDP-1,2-dianteisoheptadecanoylglycerol (14-methyl-hexadecanoyl, anteiso-C17) + L-serine -> CMP + H+ + Phosphatidylserine (14-methyl-hexadecanoyl, anteiso-C17)  (cytosol)
   Genes: BWD35_RS06125

101. anteisoheptadecanoyl-phosphatidylserine decarboxylase (PSDAI17), EC 4.1.1.65
   H+ + Phosphatidylserine (14-methyl-hexadecanoyl, anteiso-C17) -> CO2 + Phosphatidylethanolamine (14-methyl-hexadecanoyl, anteiso-C17)  (cytosol)
   Genes: BWD35_RS22115

102. isotetradecanoyl-glycerol-3-phosphate O-acyltransferase (G3PATI14), EC 2.3.1.15
   Glycerol 3-phosphate + H+ + fa1coa,Iso-C14:0 CoA Isotetradecanoyl-CoA -> 1-isotetradecanoyl-sn-glycerol 3-phosphate (12-methyl-tridecanoyl, iso-C14) + CoA  (cytosol)
   Genes: BWD35_RS22675 or (BWD35_RS03260 and BWD35_RS10155)

103. isotetradecanoyl-1-acylglycerol-3-phosphate O-acyltransferase (ACOAAGPATI14), EC 2.3.1.51
   1-isotetradecanoyl-sn-glycerol 3-phosphate (12-methyl-tridecanoyl, iso-C14) + fa1coa,Iso-C14:0 CoA Isotetradecanoyl-CoA -> CoA + H+ + 1,2-diisotetradecanoyl-sn-glycerol 3-phosphate (12-methyl-tridecanoyl, iso-C14)  (cytosol)
   Genes: BWD35_RS03440

104. isotetradecanoyl-phosphatidate cytidylyltransferase (DASYNI14), EC 2.7.7.41
   CTP + H+ + 1,2-diisotetradecanoyl-sn-glycerol 3-phosphate (12-methyl-tridecanoyl, iso-C14) -> CDP-1,2-diisotetradecanoylglycerol (12-methyl-tridecanoyl, iso-C14) + Diphosphate  (cytosol)
   Genes: BWD35_RS19700

105. isotetradecanoyl-CDPdiacylglycerolsn-glycerol-3-phosphate 3-phosphatidyltransferase (PGSAI14), EC 2.7.8.5
   CDP-1,2-diisotetradecanoylglycerol (12-methyl-tridecanoyl, iso-C14) + Glycerol 3-phosphate -> CMP + H+ + Phosphatidylglycerophosphate (12-methyltridecanoyl, iso-C14)  (cytosol)
   Genes: BWD35_RS14420

106. isotetradecanoyl-Phosphatidylglycerophosphate phosphohydrolase (PGPPI14), EC 3.1.3.27
   H2O + Phosphatidylglycerophosphate (12-methyltridecanoyl, iso-C14) -> Phosphatidylglycerol (12-methyltridecanoyl, iso-C14) + phosphate  (cytosol)
   Genes: BWD35_RS18645 or BWD35_RS12880

107. isotetradecanoyl-CDPdiacylglycerol-serine O-phosphatidyltransferase (PSSAI14), EC 2.7.8.8
   CDP-1,2-diisotetradecanoylglycerol (12-methyl-tridecanoyl, iso-C14) + L-serine -> CMP + H+ + Phosphatidylserine (12-methyl-tridecanoyl, iso-C14)  (cytosol)
   Genes: BWD35_RS06125

108. isotetradecanoyl-phosphatidylserine decarboxylase (PSDI14), EC 4.1.1.65
   H+ + Phosphatidylserine (12-methyl-tridecanoyl, iso-C14) -> CO2 + Phosphatidylethanolamine (12-methyl-tridecanoyl, iso-C14)  (cytosol)
   Genes: BWD35_RS22115

109. isopentadecanoyl-glycerol-3-phosphate O-acyltransferase (G3PATI15), EC 2.3.1.15
   Glycerol 3-phosphate + H+ + fa3coa,Iso-C15:0 CoA Isopentadecanoyl-CoA -> 1-isopentadecanoyl-sn-glycerol 3-phosphate (13-methyl-tetradecanoyl, iso-C15) + CoA  (cytosol)
   Genes: BWD35_RS22675 or (BWD35_RS03260 and BWD35_RS10155)

110. isopentadecanoyl-1-acylglycerol-3-phosphate O-acyltransferase (ACOAAGPATI15), EC 2.3.1.51
   1-isopentadecanoyl-sn-glycerol 3-phosphate (13-methyl-tetradecanoyl, iso-C15) + fa3coa,Iso-C15:0 CoA Isopentadecanoyl-CoA -> CoA + H+ + 1,2-diisopentadecanoyl-sn-glycerol 3-phosphate (13-methyl-tetradecanoyl, iso-C15)  (cytosol)
   Genes: BWD35_RS03440

111. isopentadecanoyl-phosphatidate cytidylyltransferase (DASYNI15), EC 2.7.7.41
   CTP + H+ + 1,2-diisopentadecanoyl-sn-glycerol 3-phosphate (13-methyl-tetradecanoyl, iso-C15) -> CDP-1,2-diisopentadecanoylglycerol (13-methyl-tetradecanoyl, iso-C15) + Diphosphate  (cytosol)
   Genes: BWD35_RS19700

112. isopentadecanoyl-CDPdiacylglycerolsn-glycerol-3-phosphate 3-phosphatidyltransferase (PGSAI15), EC 2.7.8.5
   CDP-1,2-diisopentadecanoylglycerol (13-methyl-tetradecanoyl, iso-C15) + Glycerol 3-phosphate -> CMP + H+ + Phosphatidylglycerophosphate (13-methyltetradecanoyl, iso-C15)  (cytosol)
   Genes: BWD35_RS14420

113. isopentadecanoyl-Phosphatidylglycerophosphate phosphohydrolase (PGPPI15), EC 3.1.3.27
   H2O + Phosphatidylglycerophosphate (13-methyltetradecanoyl, iso-C15) -> Phosphatidylglycerol (13-methyltetradecanoyl, iso-C15) + phosphate  (cytosol)
   Genes: BWD35_RS18645 or BWD35_RS12880

114. isopentadecanoyl-CDPdiacylglycerol-serine O-phosphatidyltransferase (PSSAI15), EC 2.7.8.8
   CDP-1,2-diisopentadecanoylglycerol (13-methyl-tetradecanoyl, iso-C15) + L-serine -> CMP + H+ + Phosphatidylserine (13-methyl-tetradecanoyl, iso-C15)  (cytosol)
   Genes: BWD35_RS06125

115. isopentadecanoyl-phosphatidylserine decarboxylase (PSDI15), EC 4.1.1.65
   H+ + Phosphatidylserine (13-methyl-tetradecanoyl, iso-C15) -> CO2 + Phosphatidylethanolamine (13-methyl-tetradecanoyl, iso-C15)  (cytosol)
   Genes: BWD35_RS22115

116. isohexadecanoyl-glycerol-3-phosphate O-acyltransferase (G3PATI16), EC 2.3.1.15
   Glycerol 3-phosphate + H+ + fa6coa,Iso-C16:0 CoA Isohexadecanoyl-CoA -> 1-isohexadecanoyl-sn-glycerol 3-phosphate (14-methyl-pentadecanoyl, iso-C16) + CoA  (cytosol)
   Genes: BWD35_RS22675 or (BWD35_RS03260 and BWD35_RS10155)

117. isohexadecanoyl-1-acylglycerol-3-phosphate O-acyltransferase (ACOAAGPATI16), EC 2.3.1.51
   1-isohexadecanoyl-sn-glycerol 3-phosphate (14-methyl-pentadecanoyl, iso-C16) + fa6coa,Iso-C16:0 CoA Isohexadecanoyl-CoA -> CoA + H+ + 1,2-diisohexadecanoyl-sn-glycerol 3-phosphate (14-methyl-pentadecanoyl, iso-C16)  (cytosol)
   Genes: BWD35_RS03440

118. isohexadecanoyl-phosphatidate cytidylyltransferase (DASYNI16), EC 2.7.7.41
   CTP + H+ + 1,2-diisohexadecanoyl-sn-glycerol 3-phosphate (14-methyl-pentadecanoyl, iso-C16) -> CDP-1,2-diisohexadecanoylglycerol (14-methyl-pentadecanoyl, iso-C16) + Diphosphate  (cytosol)
   Genes: BWD35_RS19700

119. isohexadecanoyl-CDPdiacylglycerolsn-glycerol-3-phosphate 3-phosphatidyltransferase (PGSAI16), EC 2.7.8.5
   CDP-1,2-diisohexadecanoylglycerol (14-methyl-pentadecanoyl, iso-C16) + Glycerol 3-phosphate -> CMP + H+ + Phosphatidylglycerophosphate (14-methylpentadecanoyl, iso-C16)  (cytosol)
   Genes: BWD35_RS14420

120. isohexadecanoyl-Phosphatidylglycerophosphate phosphohydrolase (PGPPI16), EC 3.1.3.27
   H2O + Phosphatidylglycerophosphate (14-methylpentadecanoyl, iso-C16) -> Phosphatidylglycerol (14-methylpentadecanoyl, iso-C16) + phosphate  (cytosol)
   Genes: BWD35_RS18645 or BWD35_RS12880

121. isohexadecanoyl-CDPdiacylglycerol-serine O-phosphatidyltransferase (PSSAI16), EC 2.7.8.8
   CDP-1,2-diisohexadecanoylglycerol (14-methyl-pentadecanoyl, iso-C16) + L-serine -> CMP + H+ + Phosphatidylserine (14-methyl-pentadecanoyl, iso-C16)  (cytosol)
   Genes: BWD35_RS06125

122. isohexadecanoyl-phosphatidylserine decarboxylase (PSDI16), EC 4.1.1.65
   H+ + Phosphatidylserine (14-methyl-pentadecanoyl, iso-C16) -> CO2 + Phosphatidylethanolamine (14-methyl-pentadecanoyl, iso-C16)  (cytosol)
   Genes: BWD35_RS22115

123. isoheptadecanoyl-glycerol-3-phosphate O-acyltransferase (G3PATI17), EC 2.3.1.15
   Glycerol 3-phosphate + fa11coa, Iso-C17:0 CoA Isoheptadecanoyl-CoA -> 1-isoheptadecanoyl-sn-glycerol 3-phosphate (15-methyl-hexadecanoyl, iso-C17) + CoA  (cytosol)
   Genes: BWD35_RS22675 or (BWD35_RS10155 and BWD35_RS03260)

124. isoheptadecanoyl-1-acylglycerol-3-phosphate O-acyltransferase (ACOAAGPATI17), EC 2.3.1.51
   1-isoheptadecanoyl-sn-glycerol 3-phosphate (15-methyl-hexadecanoyl, iso-C17) + fa11coa, Iso-C17:0 CoA Isoheptadecanoyl-CoA -> CoA + 1,2-diisoheptadecanoyl-sn-glycerol 3-phosphate (15-methyl-hexadecanoyl, iso-C17)  (cytosol)
   Genes: BWD35_RS03440

125. isoheptadecanoyl-phosphatidate cytidylyltransferase (DASYNI17), EC 2.7.7.41
   CTP + H+ + 1,2-diisoheptadecanoyl-sn-glycerol 3-phosphate (15-methyl-hexadecanoyl, iso-C17) -> CDP-1,2-diisoheptadecanoylglycerol (15-methyl-hexadecanoyl, iso-C17) + Diphosphate  (cytosol)
   Genes: BWD35_RS19700

126. isoheptadecanoyl-CDPdiacylglycerolsn-glycerol-3-phosphate 3-phosphatidyltransferase (PGSAI17), EC 2.7.8.5
   CDP-1,2-diisoheptadecanoylglycerol (15-methyl-hexadecanoyl, iso-C17) + Glycerol 3-phosphate -> CMP + H+ + Phosphatidylglycerophosphate (15-methyl-hexadecanoyl, iso-C17)  (cytosol)
   Genes: BWD35_RS14420

127. isoheptadecanoyl-Phosphatidylglycerophosphate phosphohydrolase (PGPPI17), EC 3.1.3.27
   H2O + Phosphatidylglycerophosphate (15-methyl-hexadecanoyl, iso-C17) -> Phosphatidylglycerol (15-methyl-hexadecanoyl, iso-C17) + phosphate  (cytosol)
   Genes: BWD35_RS18645 or BWD35_RS12880

128. isoheptadecanoyl-CDPdiacylglycerol-serine O-phosphatidyltransferase (PSSAI17), EC 2.7.8.8
   CDP-1,2-diisoheptadecanoylglycerol (15-methyl-hexadecanoyl, iso-C17) + L-serine -> CMP + H+ + Phosphatidylserine (15-methyl-hexadecanoyl, iso-C17)  (cytosol)
   Genes: BWD35_RS06125

129. isoheptadecanoyl-phosphatidylserine decarboxylase (PSDI17), EC 4.1.1.65
   H+ + Phosphatidylserine (15-methyl-hexadecanoyl, iso-C17) -> CO2 + Phosphatidylethanolamine (15-methyl-hexadecanoyl, iso-C17)  (cytosol)
   Genes: BWD35_RS22115

130. Glycerol-3-Phosphate Dehydrogenase (NAD) (G3PD1), EC 1.1.1.94
   Glycerol 3-phosphate + NAD+ <-> Dihydroxyacetone phosphate + H+ + NADH  (cytosol)
   Genes: BWD35_RS00700

131. glycerol-3-phosphate dehydrogenase (NADP) (G3PD2), EC 1.1.1.94
   Glycerol 3-phosphate + NADP+ -> Dihydroxyacetone phosphate + H+ + NADPH  (cytosol)
   Genes: BWD35_RS00700

132. glycerol-3-phosphate dehydrogenase (ubiquinone-8) (G3PD5), EC 1.1.99.5
   Glycerol 3-phosphate + Ubiquinone-8 -> Dihydroxyacetone phosphate + Ubiquinol-8  (cytosol)
   Genes: BWD35_RS01620 or (BWD35_RS07835 and BWD35_RS07830)

133. glycerol-3-phosphate dehydrogenase (menaquinone-8) (G3PD6), EC 1.1.99.5
   Glycerol 3-phosphate + Menaquinone 8 -> Dihydroxyacetone phosphate + Menaquinol 8  (cytosol)
   Genes: BWD35_RS01620 or (BWD35_RS07835 and BWD35_RS07830)

134. glycerol-3-phosphate dehydrogenase (demethylmenaquinone-8) (G3PD7), EC 1.1.99.5
   2-Demethylmenaquinone 8 + Glycerol 3-phosphate -> 2-Demethylmenaquinol 8 + Dihydroxyacetone phosphate  (cytosol)
   Genes: BWD35_RS01620 or (BWD35_RS07830 and BWD35_RS07835)

135. glycerol 3 phosphate dehydrogenase FAD irreversible (G3PD8i)
   FAD + Glycerol 3-phosphate -> Dihydroxyacetone phosphate + FADH2  (cytosol)
   Genes: BWD35_RS07830 or BWD35_RS01620 or BWD35_RS07835

136. Phosphatidylserine syntase (n-C14:0) (PSSA140), EC 2.7.8.8
   CDP-1,2-ditetradecanoylglycerol + L-serine -> CMP + H+ + phosphatidylserine (ditetradecanoyl, n-C14:0)  (cytosol)
   Genes: BWD35_RS06125

137. Phosphatidylserine decarboxylase (n-C14:0) (PSD140), EC 4.1.1.65
   H+ + phosphatidylserine (ditetradecanoyl, n-C14:0) -> CO2 + phosphatidylethanolamine (ditetradecanoyl, n-C14:0)  (cytosol)
   Genes: BWD35_RS22115

138. 6-carboxyhexanoate-CoA ligase (CHCOAL), EC 6.2.1.14
   ATP + CoA + Pimelate -> AMP + Pimeloyl-CoA + Diphosphate  (cytosol)

139. diacylglycerol kinase (n-C12:0) (DAGK120), EC 2.7.1.107
   1,2-Diacyl-sn-glycerol (didodecanoyl, n-C12:0) + ATP -> ADP + H+ + 1,2-didodecanoyl-sn-glycerol 3-phosphate  (cytosol)
   Genes: BWD35_RS22670

140. diacylglycerol kinase (n-C14:0) (DAGK140), EC 2.7.1.107
   1,2-Diacyl-sn-glycerol (ditetradecanoyl, n-C14:0) + ATP -> ADP + H+ + 1,2-ditetradecanoyl-sn-glycerol 3-phosphate  (cytosol)
   Genes: BWD35_RS22670

141. diacylglycerol kinase (n-C14:1) (DAGK141), EC 2.7.1.107
   1,2-Diacyl-sn-glycerol (ditetradec-7-enoyl, n-C14:1) + ATP -> ADP + H+ + 1,2-ditetradec-7-enoyl-sn-glycerol 3-phosphate  (cytosol)
   Genes: BWD35_RS22670

142. diacylglycerol kinase (n-C16:0) (DAGK160), EC 2.7.1.107
   1,2-Diacyl-sn-glycerol (dihexadecanoyl, n-C16:0) + ATP -> ADP + H+ + 1,2-dihexadecanoyl-sn-glycerol 3-phosphate  (cytosol)
   Genes: BWD35_RS22670

143. diacylglycerol kinase (n-C16:1) (DAGK161), EC 2.7.1.107
   1,2-Diacyl-sn-glycerol (dihexadec-9-enoyl, n-C16:1) + ATP -> ADP + H+ + 1,2-dihexadec-9-enoyl-sn-glycerol 3-phosphate  (cytosol)
   Genes: BWD35_RS22670

144. diacylglycerol kinase (n-C18:0) (DAGK180), EC 2.7.1.107
   1,2-Diacyl-sn-glycerol (dioctadecanoyl, n-C18:0) + ATP -> ADP + H+ + 1,2-dioctadecanoyl-sn-glycerol 3-phosphate  (cytosol)
   Genes: BWD35_RS22670

145. diacylglycerol kinase (n-C18:1) (DAGK181), EC 2.7.1.107
   1,2-Diacyl-sn-glycerol (dioctadec-11-enoyl, n-C18:1) + ATP -> ADP + H+ + 1,2-dioctadec-11-enoyl-sn-glycerol 3-phosphate  (cytosol)
   Genes: BWD35_RS22670

146. Glycerophosphodiester Phosphodiesterase (Glycerophosphocholine) (GPDDA1), EC 3.1.4.2, 3.1.4.46
   sn-Glycero-3-phosphocholine + H2O -> Choline + Glycerol 3-phosphate + H+  (cytosol)
   Genes: BWD35_RS01485 or BWD35_RS07845

147. anteisoheptadecanoyl-Diacylglycerol kinase (IAHDGK), EC 2.7.1.107
   1,2-Dianteisoheptadecanoyl-sn-glycerol + ATP -> ADP + H+ + 1,2-dianteisoheptadecanoyl-sn-glycerol 3-phosphate (14-methyl-hexadecanoyl, anteiso-C17)  (cytosol)
   Genes: BWD35_RS22670

148. anteisopentadecanoyl-Diacylglycerol kinase (IAPDGK), EC 2.7.1.107
   1,2-Dianteisopentadecanoyl-sn-glycerol + ATP -> ADP + H+ + 1,2-dianteisopentadecanoyl-sn-glycerol 3-phosphate (12-methyl-tetradecanoyl, anteiso-C15)  (cytosol)
   Genes: BWD35_RS22670

149. isoheptadecanoyl-Diacylglycerol kinase (IHDGK), EC 2.7.1.107
   1,2-Diisoheptadecanoyl-sn-glycerol + ATP -> ADP + H+ + 1,2-diisoheptadecanoyl-sn-glycerol 3-phosphate (15-methyl-hexadecanoyl, iso-C17)  (cytosol)
   Genes: BWD35_RS22670

150. isohexadecanoyl-Diacylglycerol kinase (IHXDGK), EC 2.7.1.107
   1,2-Diisohexadecanoyl-sn-glycerol + ATP -> ADP + H+ + 1,2-diisohexadecanoyl-sn-glycerol 3-phosphate (14-methyl-pentadecanoyl, iso-C16)  (cytosol)
   Genes: BWD35_RS22670

151. isopentadecanoyl-Diacylglycerol kinase (IPDGK), EC 2.7.1.107
   1,2-Diisopentadecanoyl-sn-glycerol + ATP -> ADP + H+ + 1,2-diisopentadecanoyl-sn-glycerol 3-phosphate (13-methyl-tetradecanoyl, iso-C15)  (cytosol)
   Genes: BWD35_RS22670

152. isotetradecanoyl-Diacylglycerol kinase (ITDGK), EC 2.7.1.107
   1,2-Diisotetradecanoyl-sn-glycerol + ATP -> ADP + H+ + 1,2-diisotetradecanoyl-sn-glycerol 3-phosphate (12-methyl-tridecanoyl, iso-C14)  (cytosol)
   Genes: BWD35_RS22670

153. Lysophospholipase L1 (2-acylglycerophosphoethanolamine, n-C12:0) (LPLIPAL1E120), EC 3.1.1.5
   1-Acyl-sn-glycero-3-phosphoethanolamine (n-C12:0) + H2O -> laurate + sn-Glycero-3-phosphoethanolamine + H+  (cytosol)
   Genes: BWD35_RS23995

154. Glycerophosphodiester phosphodiesterase (Glycerophosphoethanolamine) (GPDDA2), EC 3.1.4.46
   sn-Glycero-3-phosphoethanolamine + H2O -> Ethanolamine + Glycerol 3-phosphate + H+  (cytosol)
   Genes: BWD35_RS01485 or BWD35_RS07845

155. Lysophospholipase L1 (2-acylglycerophosphoethanolamine, n-C14:0) (LPLIPAL1E140), EC 3.1.1.5
   1-Acyl-sn-glycero-3-phosphoethanolamine (n-C14:0) + H2O -> sn-Glycero-3-phosphoethanolamine + H+ + tetradecanoate (n-C14:0)  (cytosol)
   Genes: BWD35_RS23995

156. Lysophospholipase L1 (2-acylglycerophosphoethanolamine, n-C14:1) (LPLIPAL1E141), EC 3.1.1.5
   1-Acyl-sn-glycero-3-phosphoethanolamine (n-C14:1) + H2O -> sn-Glycero-3-phosphoethanolamine + H+ + tetradecenoate (n-C14:1)  (cytosol)
   Genes: BWD35_RS23995

157. Lysophospholipase L1 (2-acylglycerophosphoethanolamine, n-C16:0) (LPLIPAL1E160), EC 3.1.1.5
   1-Acyl-sn-glycero-3-phosphoethanolamine (n-C16:0) + H2O -> sn-Glycero-3-phosphoethanolamine + H+ + Hexadecanoate (n-C16:0)  (cytosol)
   Genes: BWD35_RS23995

158. Lysophospholipase L1 (2-acylglycerophosphoethanolamine, n-C16:1) (LPLIPAL1E161), EC 3.1.1.5
   1-Acyl-sn-glycero-3-phosphoethanolamine (n-C16:1) + H2O -> sn-Glycero-3-phosphoethanolamine + H+ + Hexadecenoate (n-C16:1)  (cytosol)
   Genes: BWD35_RS23995

159. Lysophospholipase L1 (2-acylglycerophosphoethanolamine, n-C18:0) (LPLIPAL1E180), EC 3.1.1.5
   1-Acyl-sn-glycero-3-phosphoethanolamine (n-C18:0) + H2O -> sn-Glycero-3-phosphoethanolamine + H+ + octadecanoate (n-C18:0)  (cytosol)
   Genes: BWD35_RS23995

160. Lysophospholipase L1 (2-acylglycerophosphoethanolamine, n-C18:1) (LPLIPAL1E181), EC 3.1.1.5
   1-Acyl-sn-glycero-3-phosphoethanolamine (n-C18:1) + H2O -> sn-Glycero-3-phosphoethanolamine + H+ + octadecenoate (n-C18:1)  (cytosol)
   Genes: BWD35_RS23995

161. Lysophospholipase L1 (2-acylglycerophosphoglycerol, n-C12:0) (LPLIPAL1G120), EC 3.1.1.5
   1-Acyl-sn-glycero-3-phosphoglycerol (n-C12:0) + H2O -> laurate + Glycerophosphoglycerol + H+  (cytosol)
   Genes: BWD35_RS23995

162. Glycerophosphodiester phosphodiesterase (Glycerophosphoglycerol) (GPDDA4), EC 3.1.4.46
   Glycerophosphoglycerol + H2O -> Glycerol 3-phosphate + Glycerol + H+  (cytosol)
   Genes: BWD35_RS01485 or BWD35_RS07845

163. Lysophospholipase L1 (2-acylglycerophosphoglycerol, n-C14:0) (LPLIPAL1G140), EC 3.1.1.5
   1-Acyl-sn-glycero-3-phosphoglycerol (n-C14:0) + H2O -> Glycerophosphoglycerol + H+ + tetradecanoate (n-C14:0)  (cytosol)
   Genes: BWD35_RS23995

164. Lysophospholipase L1 (2-acylglycerophosphoglycerol, n-C14:1) (LPLIPAL1G141), EC 3.1.1.5
   1-Acyl-sn-glycero-3-phosphoglycerol (n-C14:1) + H2O -> Glycerophosphoglycerol + H+ + tetradecenoate (n-C14:1)  (cytosol)
   Genes: BWD35_RS23995

165. Lysophospholipase L1 (2-acylglycerophosphoglycerol, n-C16:0) (LPLIPAL1G160), EC 3.1.1.5
   1-Acyl-sn-glycero-3-phosphoglycerol (n-C16:0) + H2O -> Glycerophosphoglycerol + H+ + Hexadecanoate (n-C16:0)  (cytosol)
   Genes: BWD35_RS23995

166. Lysophospholipase L1 (2-acylglycerophosphoglycerol, n-C16:1) (LPLIPAL1G161), EC 3.1.1.5
   1-Acyl-sn-glycero-3-phosphoglycerol (n-C16:1) + H2O -> Glycerophosphoglycerol + H+ + Hexadecenoate (n-C16:1)  (cytosol)
   Genes: BWD35_RS23995

167. Lysophospholipase L1 (2-acylglycerophosphoglycerol, n-C18:0) (LPLIPAL1G180), EC 3.1.1.5
   1-Acyl-sn-glycero-3-phosphoglycerol (n-C18:0) + H2O -> Glycerophosphoglycerol + H+ + octadecanoate (n-C18:0)  (cytosol)
   Genes: BWD35_RS23995

168. Lysophospholipase L1 (2-acylglycerophosphoglycerol, n-C18:1) (LPLIPAL1G181), EC 3.1.1.5
   1-Acyl-sn-glycero-3-phosphoglycerol (n-C18:1) + H2O -> Glycerophosphoglycerol + H+ + octadecenoate (n-C18:1)  (cytosol)
   Genes: BWD35_RS23995

169. Lysophospholipase L2 (2-acylglycerophosphotidate, n-C12:0) (LPLIPAL2A120), EC 3.1.1.5
   2-dodecanoyl-sn-glycerol 3-phosphate + H2O -> laurate + Glycerol 3-phosphate + 2 H+  (cytosol)
   Genes: BWD35_RS23995

170. Lysophospholipase L2 (2-acylglycerophosphotidate, n-C14:0) (LPLIPAL2A140), EC 3.1.1.5
   2-tetradecanoyl-sn-glycerol 3-phosphate + H2O -> Glycerol 3-phosphate + 2 H+ + tetradecanoate (n-C14:0)  (cytosol)
   Genes: BWD35_RS23995

171. Lysophospholipase L2 (2-acylglycerophosphotidate, n-C14:1) (LPLIPAL2A141), EC 3.1.1.5
   2-tetradec-7-enoyl-sn-glycerol 3-phosphate + H2O -> Glycerol 3-phosphate + 2 H+ + tetradecenoate (n-C14:1)  (cytosol)
   Genes: BWD35_RS23995

172. Lysophospholipase L2 (2-acylglycerophosphotidate, n-C16:0) (LPLIPAL2A160), EC 3.1.1.5
   2-hexadecanoyl-sn-glycerol 3-phosphate + H2O -> Glycerol 3-phosphate + 2 H+ + Hexadecanoate (n-C16:0)  (cytosol)
   Genes: BWD35_RS23995

173. Lysophospholipase L2 (2-acylglycerophosphotidate, n-C16:1) (LPLIPAL2A161), EC 3.1.1.5
   2-hexadec-9-enoyl-sn-glycerol 3-phosphate + H2O -> Glycerol 3-phosphate + 2 H+ + Hexadecenoate (n-C16:1)  (cytosol)
   Genes: BWD35_RS23995

174. Lysophospholipase L2 (2-acylglycerophosphotidate, n-C18:0) (LPLIPAL2A180), EC 3.1.1.5
   2-octadecanoyl-sn-glycerol 3-phosphate + H2O -> Glycerol 3-phosphate + 2 H+ + octadecanoate (n-C18:0)  (cytosol)
   Genes: BWD35_RS23995

175. Lysophospholipase L2 (2-acylglycerophosphotidate, n-C18:1) (LPLIPAL2A181), EC 3.1.1.5
   2-octadec-11-enoyl-sn-glycerol 3-phosphate + H2O -> Glycerol 3-phosphate + 2 H+ + octadecenoate (n-C18:1)  (cytosol)
   Genes: BWD35_RS23995

176. Lysophospholipase L2 (2-acylglycerophosphoethanolamine, n-C12:0) (LPLIPAL2E120), EC 3.1.1.5
   2-Acyl-sn-glycero-3-phosphoethanolamine (n-C12:0) + H2O -> laurate + sn-Glycero-3-phosphoethanolamine + H+  (cytosol)
   Genes: BWD35_RS23995

177. Lysophospholipase L2 (2-acylglycerophosphoethanolamine, n-C14:0) (LPLIPAL2E140), EC 3.1.1.5
   2-Acyl-sn-glycero-3-phosphoethanolamine (n-C14:0) + H2O -> sn-Glycero-3-phosphoethanolamine + H+ + tetradecanoate (n-C14:0)  (cytosol)
   Genes: BWD35_RS23995

178. Lysophospholipase L2 (2-acylglycerophosphoethanolamine, n-C14:1) (LPLIPAL2E141), EC 3.1.1.5
   2-Acyl-sn-glycero-3-phosphoethanolamine (n-C14:1) + H2O -> sn-Glycero-3-phosphoethanolamine + H+ + tetradecenoate (n-C14:1)  (cytosol)
   Genes: BWD35_RS23995

179. Lysophospholipase L2 (2-acylglycerophosphoethanolamine, n-C16:0) (LPLIPAL2E160), EC 3.1.1.5
   2-Acyl-sn-glycero-3-phosphoethanolamine (n-C16:0) + H2O -> sn-Glycero-3-phosphoethanolamine + H+ + Hexadecanoate (n-C16:0)  (cytosol)
   Genes: BWD35_RS23995

180. Lysophospholipase L2 (2-acylglycerophosphoethanolamine, n-C16:1) (LPLIPAL2E161), EC 3.1.1.5
   2-Acyl-sn-glycero-3-phosphoethanolamine (n-C16:1) + H2O -> sn-Glycero-3-phosphoethanolamine + H+ + Hexadecenoate (n-C16:1)  (cytosol)
   Genes: BWD35_RS23995

181. Lysophospholipase L2 (2-acylglycerophosphoethanolamine, n-C18:0) (LPLIPAL2E180), EC 3.1.1.5
   2-Acyl-sn-glycero-3-phosphoethanolamine (n-C18:0) + H2O -> sn-Glycero-3-phosphoethanolamine + H+ + octadecanoate (n-C18:0)  (cytosol)
   Genes: BWD35_RS23995

182. Lysophospholipase L2 (2-acylglycerophosphoethanolamine, n-C18:1) (LPLIPAL2E181), EC 3.1.1.5
   2-Acyl-sn-glycero-3-phosphoethanolamine (n-C18:1) + H2O -> sn-Glycero-3-phosphoethanolamine + H+ + octadecenoate (n-C18:1)  (cytosol)
   Genes: BWD35_RS23995

183. Lysophospholipase L2 (2-acylglycerophosphoglycerol, n-C12:0) (LPLIPAL2G120), EC 3.1.1.5
   2-Acyl-sn-glycero-3-phosphoglycerol (n-C12:0) + H2O -> laurate + Glycerophosphoglycerol + H+  (cytosol)
   Genes: BWD35_RS23995

184. Lysophospholipase L2 (2-acylglycerophosphoglycerol, n-C14:0) (LPLIPAL2G140), EC 3.1.1.5
   2-Acyl-sn-glycero-3-phosphoglycerol (n-C14:0) + H2O -> Glycerophosphoglycerol + H+ + tetradecanoate (n-C14:0)  (cytosol)
   Genes: BWD35_RS23995

185. Lysophospholipase L2 (2-acylglycerophosphoglycerol, n-C14:1) (LPLIPAL2G141), EC 3.1.1.5
   2-Acyl-sn-glycero-3-phosphoglycerol (n-C14:1) + H2O -> Glycerophosphoglycerol + H+ + tetradecenoate (n-C14:1)  (cytosol)
   Genes: BWD35_RS23995

186. Lysophospholipase L2 (2-acylglycerophosphoglycerol, n-C16:0) (LPLIPAL2G160), EC 3.1.1.5
   2-Acyl-sn-glycero-3-phosphoglycerol (n-C16:0) + H2O -> Glycerophosphoglycerol + H+ + Hexadecanoate (n-C16:0)  (cytosol)
   Genes: BWD35_RS23995

187. Lysophospholipase L2 (2-acylglycerophosphoglycerol, n-C16:1) (LPLIPAL2G161), EC 3.1.1.5
   2-Acyl-sn-glycero-3-phosphoglycerol (n-C16:1) + H2O -> Glycerophosphoglycerol + H+ + Hexadecenoate (n-C16:1)  (cytosol)
   Genes: BWD35_RS23995

188. Lysophospholipase L2 (2-acylglycerophosphoglycerol, n-C18:0) (LPLIPAL2G180), EC 3.1.1.5
   2-Acyl-sn-glycero-3-phosphoglycerol (n-C18:0) + H2O -> Glycerophosphoglycerol + H+ + octadecanoate (n-C18:0)  (cytosol)
   Genes: BWD35_RS23995

189. Lysophospholipase L2 (2-acylglycerophosphoglycerol, n-C18:1) (LPLIPAL2G181), EC 3.1.1.5
   2-Acyl-sn-glycero-3-phosphoglycerol (n-C18:1) + H2O -> Glycerophosphoglycerol + H+ + octadecenoate (n-C18:1)  (cytosol)
   Genes: BWD35_RS23995